Transport, periplasmatic in Escherichia coli UTI89 UPEC (part 3 of 5)
Subsystem of AGORA2 Escherichia coli UTI89 UPEC, a genome-scale metabolic model of Escherichia coli UTI89 UPEC, version 2.01. It holds 1126 reactions.

440. Deoxyribose transport via ABC system, periplasmatic
   ATP [cytosol] + 2-deoxy-D-ribose [periplasm] + H2O [cytosol] → ADP [cytosol] + 2-deoxy-D-ribose [cytosol] + H+ [cytosol] + phosphate [cytosol]

441. Deoxyuridine diffusion extracellular to periplasm
   Deoxyuridine [extracellular space] ⇌ Deoxyuridine [periplasm]

442. deoxyuridine transport in via proton symport, periplasmatic
   Deoxyuridine [periplasm] + H+ [periplasm] → Deoxyuridine [cytosol] + H+ [cytosol]

443. Dextrorphan O-Glucuronide diffusion extracellular to periplasm
   Dextrorphan O-Glucuronide [extracellular space] ⇌ Dextrorphan O-Glucuronide [periplasm]

444. Glucuronate transport in via proton symport Dextrorphan O-Glucuronide, periplasmatic
   Dextrorphan O-Glucuronide [periplasm] + H+ [periplasm] → Dextrorphan O-Glucuronide [cytosol] + H+ [cytosol]

445. beta-glucuronidase reaction product export Dextrorphan, periplasmatic
   Dextrorphan [cytosol] → Dextrorphan [periplasm]

446. Dextrorphan diffusion extracellular to periplasm
   Dextrorphan [extracellular space] ⇌ Dextrorphan [periplasm]

447. Efavirenz Glucuronide diffusion extracellular to periplasm
   Efavirenz Glucuronide [extracellular space] ⇌ Efavirenz Glucuronide [periplasm]

448. Glucuronate transport in via proton symport Efavirenz Glucuronide, periplasmatic
   Efavirenz Glucuronide [periplasm] + H+ [periplasm] → Efavirenz Glucuronide [cytosol] + H+ [cytosol]

449. beta-glucuronidase reaction product export Efavirenz, periplasmatic
   Efavirenz [cytosol] → Efavirenz [periplasm]

450. Efavirenz diffusion extracellular to periplasm
   Efavirenz [extracellular space] ⇌ Efavirenz [periplasm]

451. Eltrombopag Glucuronide (M2) diffusion extracellular to periplasm
   Eltrombopag Glucuronide (M2) [extracellular space] ⇌ Eltrombopag Glucuronide (M2) [periplasm]

452. Glucuronate transport in via proton symport Eltrombopag Glucuronide (M2), periplasmatic
   Eltrombopag Glucuronide (M2) [periplasm] + H+ [periplasm] → Eltrombopag Glucuronide (M2) [cytosol] + H+ [cytosol]

453. Eltrombopag M3 (Glucuronide Conjugate) diffusion extracellular to periplasm
   Eltrombopag M3 (Glucuronide Conjugate) [extracellular space] ⇌ Eltrombopag M3 (Glucuronide Conjugate) [periplasm]

454. Glucuronate transport in via proton symport Eltrombopag M3 (Glucuronide Conjugate), periplasmatic
   Eltrombopag M3 (Glucuronide Conjugate) [periplasm] + H+ [periplasm] → Eltrombopag M3 (Glucuronide Conjugate) [cytosol] + H+ [cytosol]

455. Eltrombopag M4 (Glucuronide Conjugate) diffusion extracellular to periplasm
   Eltrombopag M4 (Glucuronide Conjugate) [extracellular space] ⇌ Eltrombopag M4 (Glucuronide Conjugate) [periplasm]

456. Glucuronate transport in via proton symport Eltrombopag M4 (Glucuronide Conjugate), periplasmatic
   Eltrombopag M4 (Glucuronide Conjugate) [periplasm] + H+ [periplasm] → Eltrombopag M4 (Glucuronide Conjugate) [cytosol] + H+ [cytosol]

457. beta-glucuronidase reaction product export Eltrombopag, periplasmatic
   Eltrombopag [cytosol] → Eltrombopag [periplasm]

458. Eltrombopag diffusion extracellular to periplasm
   Eltrombopag [extracellular space] ⇌ Eltrombopag [periplasm]

459. 17beta-estradiol 3-glucosiduronic acid diffusion extracellular to periplasm
   17beta-estradiol 3-glucosiduronic acid [extracellular space] ⇌ 17beta-estradiol 3-glucosiduronic acid [periplasm]

460. Glucuronate transport in via proton symport estradiol-17-glucuronide, periplasmatic
   17beta-estradiol 3-glucosiduronic acid [periplasm] + H+ [periplasm] → 17beta-estradiol 3-glucosiduronic acid [cytosol] + H+ [cytosol]

461. beta-glucuronidase reaction product export estradiol, periplasmatic
   Estradiol c [cytosol] → Estradiol c [periplasm]

462. estradiol diffusion extracellular to periplasm
   Estradiol c [extracellular space] ⇌ Estradiol c [periplasm]

463. 16-Glucuronide-estriol diffusion extracellular to periplasm
   16-Glucuronide-estriol [extracellular space] ⇌ 16-Glucuronide-estriol [periplasm]

464. Glucuronate transport in via proton symport estriol-16-glucuronide, periplasmatic
   16-Glucuronide-estriol [periplasm] + H+ [periplasm] → 16-Glucuronide-estriol [cytosol] + H+ [cytosol]

465. beta-glucuronidase reaction product export estriol, periplasmatic
   Estriol c [cytosol] → Estriol c [periplasm]

466. estriol diffusion extracellular to periplasm
   Estriol c [extracellular space] ⇌ Estriol c [periplasm]

467. estrone 3-glucosiduronic acid diffusion extracellular to periplasm
   estrone 3-glucosiduronic acid [extracellular space] ⇌ estrone 3-glucosiduronic acid [periplasm]

468. Glucuronate transport in via proton symport Estrone-3-glucuronide, periplasmatic
   estrone 3-glucosiduronic acid [periplasm] + H+ [periplasm] → estrone 3-glucosiduronic acid [cytosol] + H+ [cytosol]

469. estrone diffusion extracellular to periplasm
   Estrone cytosol [extracellular space] ⇌ Estrone cytosol [periplasm]

470. beta-glucuronidase reaction product export estrone, periplasmatic
   Estrone cytosol [cytosol] → Estrone cytosol [periplasm]

471. etha[c] diffusion extracellular to periplasm
   Ethanolamine [extracellular space] ⇌ Ethanolamine [periplasm]

472. Ethanolamine transport in via proton symport, periplasmatic
   Ethanolamine [periplasm] + H+ [periplasm] → Ethanolamine [cytosol] + H+ [cytosol]

473. ethanesulfonate diffusion extracellular to periplasm
   ethanesulfonate [extracellular space] ⇌ ethanesulfonate [periplasm]

474. ethanesulfonate transport via ABC system, periplasmatic
   ATP [cytosol] + ethanesulfonate [periplasm] + H2O [cytosol] → ADP [cytosol] + ethanesulfonate [cytosol] + H+ [cytosol] + phosphate [cytosol]

475. ethanol diffusion extracellular to periplasm
   Ethanol [extracellular space] ⇌ Ethanol [periplasm]

476. ethanol reversible transport via proton symport, periplasmatic
   Ethanol [periplasm] + H+ [periplasm] ⇌ Ethanol [cytosol] + H+ [cytosol]

477. Ezetimibe Glucuronide diffusion extracellular to periplasm
   Ezetimibe Glucuronide [extracellular space] ⇌ Ezetimibe Glucuronide [periplasm]

478. Glucuronate transport in via proton symport Ezetimibe Glucuronide, periplasmatic
   Ezetimibe Glucuronide [periplasm] + H+ [periplasm] → Ezetimibe Glucuronide [cytosol] + H+ [cytosol]

479. beta-glucuronidase reaction product export Ezetimibe, periplasmatic
   Ezetimibe [cytosol] → Ezetimibe [periplasm]

480. Ezetimibe diffusion extracellular to periplasm
   Ezetimibe [extracellular space] ⇌ Ezetimibe [periplasm]

481. formaldehyde diffusion extracellular to periplasm
   formaldehyde [extracellular space] ⇌ formaldehyde [periplasm]

482. Free Diffusion, periplasmatic
   formaldehyde [periplasm] ⇌ formaldehyde [cytosol]

483. 5-Fluorocytosine diffusion extracellular to periplasm
   5-Fluorocytosine [extracellular space] ⇌ 5-Fluorocytosine [periplasm]

484. 5-fluorocytosine transport via Faciliated Diffusion, periplasmatic
   5-Fluorocytosine [periplasm] ⇌ 5-Fluorocytosine [cytosol]

485. Fe2+ diffusion extracellular to periplasm
   Fe2+ [extracellular space] ⇌ Fe2+ [periplasm]

486. iron (II) transport via ABC system, periplasmatic
   ATP [cytosol] + Fe2+ [periplasm] + H2O [cytosol] → ADP [cytosol] + Fe2+ [cytosol] + H+ [cytosol] + phosphate [cytosol]

487. Fe3+ diffusion extracellular to periplasm
   Fe3+ [extracellular space] ⇌ Fe3+ [periplasm]

488. iron (III) transport via ABC system, periplasmatic, EC 3.6.3.30
   ATP [cytosol] + Fe3+ [periplasm] + H2O [cytosol] → ADP [cytosol] + Fe3+ [cytosol] + H+ [cytosol] + phosphate [cytosol]

489. iron III transport, periplasmatic
   Fe3+ [periplasm] → Fe3+ [cytosol]

490. Ferrichrome diffusion extracellular to periplasm
   Ferrichrome [extracellular space] ⇌ Ferrichrome [periplasm]

491. Ferrichrome transport via ABC module, periplasmatic, EC 3.6.3.34
   ATP [cytosol] + Ferrichrome [periplasm] + H2O [cytosol] → ADP [cytosol] + Ferrichrome [cytosol] + H+ [cytosol] + phosphate [cytosol]

492. Folate secretion, periplasmatic
   Folate [cytosol] → Folate [periplasm]

493. Folate diffusion extracellular to periplasm
   Folate [extracellular space] ⇌ Folate [periplasm]

494. Formate diffusion extracellular to periplasm
   Formate [extracellular space] ⇌ Formate [periplasm]

495. formate transport via diffusion, periplasmatic
   Formate [periplasm] ⇌ Formate [cytosol]

496. D-Fructuronate diffusion extracellular to periplasm
   D-Fructuronate [extracellular space] ⇌ D-Fructuronate [periplasm]

497. D-fructuronate transport via proton symport, reversible, periplasmatic
   D-Fructuronate [periplasm] + H+ [periplasm] ⇌ D-Fructuronate [cytosol] + H+ [cytosol]

498. D-Fructose diffusion extracellular to periplasm
   D-Fructose [extracellular space] ⇌ D-Fructose [periplasm]

499. D-fructose transport via PEP:Pyr PTS, periplasmatic
   D-Fructose [periplasm] + Phosphoenolpyruvate [cytosol] → D-Fructose 1-phosphate [cytosol] + Pyruvate [cytosol]

500. L-Fucose 1-phosphate diffusion extracellular to periplasm
   L-Fucose 1-phosphate [extracellular space] ⇌ L-Fucose 1-phosphate [periplasm]

501. Fucose 1-phosphate transport via phosphate antiport, periplasmatic
   L-Fucose 1-phosphate [periplasm] + 2 phosphate [cytosol] ⇌ L-Fucose 1-phosphate [cytosol] + 2 phosphate [periplasm]

502. Fumarate diffusion extracellular to periplasm
   Fumarate [extracellular space] ⇌ Fumarate [periplasm]

503. fumarate irreversible transport via symport, periplasmatic
   Fumarate [periplasm] + H+ [periplasm] → Fumarate [cytosol] + H+ [cytosol]

504. fluvstatin-glucuronide diffusion extracellular to periplasm
   fluvstatin-glucuronide [extracellular space] ⇌ fluvstatin-glucuronide [periplasm]

505. Glucuronate transport in via proton symport fluvstatin-glucuronide, periplasmatic
   fluvstatin-glucuronide [periplasm] + H+ [periplasm] → fluvstatin-glucuronide [cytosol] + H+ [cytosol]

506. des-isopropyl-dihydro-fluvastatin-tetranor-glucuronide diffusion extracellular to periplasm
   des-isopropyl-dihydro-fluvastatin-tetranor-glucuronide [extracellular space] ⇌ des-isopropyl-dihydro-fluvastatin-tetranor-glucuronide [periplasm]

507. Glucuronate transport in via proton symport des-isopropyl-dihydro-fluvastatin-tetranor-glucuronide, periplasmatic
   des-isopropyl-dihydro-fluvastatin-tetranor-glucuronide [periplasm] + H+ [periplasm] → des-isopropyl-dihydro-fluvastatin-tetranor-glucuronide [cytosol] + H+ [cytosol]

508. beta-glucuronidase reaction product export des-isopropyl-dihydro-fluvastatin-tetranor, periplasmatic
   des-isopropyl-dihydro-fluvastatin-tetranor [cytosol] → des-isopropyl-dihydro-fluvastatin-tetranor [periplasm]

509. des-isopropyl-dihydro-fluvastatin-tetranor diffusion extracellular to periplasm
   des-isopropyl-dihydro-fluvastatin-tetranor [extracellular space] ⇌ des-isopropyl-dihydro-fluvastatin-tetranor [periplasm]

510. beta-glucuronidase reaction product export fluvastatin, periplasmatic
   fluvastatin [cytosol] → fluvastatin [periplasm]

511. fluvastatin diffusion extracellular to periplasm
   fluvastatin [extracellular space] ⇌ fluvastatin [periplasm]

512. D-Glucose 6-phosphate diffusion extracellular to periplasm
   D-Glucose 6-phosphate [extracellular space] ⇌ D-Glucose 6-phosphate [periplasm]

513. Glucose-6-phosphate transport via phosphate antiport, periplasmatic
   D-Glucose 6-phosphate [periplasm] + 2 phosphate [cytosol] → D-Glucose 6-phosphate [cytosol] + 2 phosphate [periplasm]

514. D-Galactonate diffusion extracellular to periplasm
   D-Galactonate [extracellular space] ⇌ D-Galactonate [periplasm]

515. D-galactonate transport via proton symport, reversible, periplasmatic
   D-Galactonate [periplasm] + H+ [periplasm] ⇌ D-Galactonate [cytosol] + H+ [cytosol]

516. D-Galactarate diffusion extracellular to periplasm
   D-Galactarate [extracellular space] ⇌ D-Galactarate [periplasm]

517. galactarate transport in via proton symport, periplasmatic
   D-Galactarate [periplasm] + H+ [periplasm] ⇌ D-Galactarate [cytosol] + H+ [cytosol]

518. galactitol diffusion extracellular to periplasm
   galactitol [extracellular space] ⇌ galactitol [periplasm]

519. Galactitol transport via PEP:Pyr PTS, periplasmatic
   galactitol [periplasm] + Phosphoenolpyruvate [cytosol] → Galactitol 1-phosphate [cytosol] + Pyruvate [cytosol]

520. galacturonate transport in via proton symport, periplasmatic
   D-Galacturonate [cytosol] + H+ [cytosol] ⇌ D-Galacturonate [periplasm] + H+ [periplasm]

521. D-Galacturonate diffusion extracellular to periplasm
   D-Galacturonate [extracellular space] ⇌ D-Galacturonate [periplasm]

522. D-Galactose diffusion extracellular to periplasm
   D-Galactose [extracellular space] ⇌ D-Galactose [periplasm]

523. D-galactose transport via ABC system, periplasmatic, EC 3.6.3.17
   ATP [cytosol] + D-Galactose [periplasm] + H2O [cytosol] → ADP [cytosol] + D-Galactose [cytosol] + H+ [cytosol] + phosphate [cytosol]

524. Galactose Transport (Uniport), periplasmatic
   D-Galactose [periplasm] ⇌ D-Galactose [cytosol]

525. D-Galactose Transport via Proton Symport, periplasmatic
   D-Galactose [periplasm] + 2 H+ [periplasm] → D-Galactose [cytosol] + 2 H+ [cytosol]

526. gamma-butyrobetaine transport, periplasmatic
   gamma-butyrobetaine [cytosol] → gamma-butyrobetaine [periplasm]

527. glucuronide-conjugate of 3-methoxy-acetaminophen diffusion extracellular to periplasm
   glucuronide-conjugate of 3-methoxy-acetaminophen [extracellular space] ⇌ glucuronide-conjugate of 3-methoxy-acetaminophen [periplasm]

528. Glucuronate transport in via proton symport glucuronide-conjugate of 3-methoxy-acetaminophen, periplasmatic
   glucuronide-conjugate of 3-methoxy-acetaminophen [periplasm] + H+ [periplasm] → glucuronide-conjugate of 3-methoxy-acetaminophen [cytosol] + H+ [cytosol]

529. D-gluconate diffusion extracellular to periplasm
   D-gluconate [extracellular space] ⇌ D-gluconate [periplasm]

530. D-gluconate transport via proton symport, reversible, periplasmatic
   D-gluconate [periplasm] + H+ [periplasm] ⇌ D-gluconate [cytosol] + H+ [cytosol]

531. D-glucarate(2-) diffusion extracellular to periplasm
   D-glucarate(2-) [extracellular space] ⇌ D-glucarate(2-) [periplasm]

532. glucarate transport in via proton symport, periplasmatic
   D-glucarate(2-) [periplasm] + H+ [periplasm] ⇌ D-glucarate(2-) [cytosol] + H+ [cytosol]

533. D-glucuronate diffusion extracellular to periplasm
   D-glucuronate [extracellular space] ⇌ D-glucuronate [periplasm]

534. glucuronate transport in via proton symport, periplasmatic
   D-glucuronate [periplasm] + H+ [periplasm] ⇌ D-glucuronate [cytosol] + H+ [cytosol]

535. D-glucose diffusion extracellular to periplasm
   D-glucose [extracellular space] ⇌ D-glucose [periplasm]

536. D-glucose transport via ABC system, periplasmatic, EC 3.6.3.17
   ATP [cytosol] + D-glucose [periplasm] + H2O [cytosol] → ADP [cytosol] + D-glucose [cytosol] + H+ [cytosol] + phosphate [cytosol]

537. D-glucose transport via PEP:Pyr PTS, periplasmatic
   D-glucose [periplasm] + Phosphoenolpyruvate [cytosol] → D-Glucose 6-phosphate [cytosol] + Pyruvate [cytosol]

538. L-glutamine diffusion extracellular to periplasm
   L-glutamine [extracellular space] ⇌ L-glutamine [periplasm]

539. L-glutamine transport via ABC system, periplasmatic, EC 3.6.3.21
   ATP [cytosol] + L-glutamine [periplasm] + H2O [cytosol] → ADP [cytosol] + L-glutamine [cytosol] + H+ [cytosol] + phosphate [cytosol]

540. L-glutamine reversible transport via proton symport, periplasmatic
   L-glutamine [periplasm] + H+ [periplasm] ⇌ L-glutamine [cytosol] + H+ [cytosol]

541. Galantamine Glucuronide diffusion extracellular to periplasm
   Galantamine Glucuronide [extracellular space] ⇌ Galantamine Glucuronide [periplasm]

542. Glucuronate transport in via proton symport Galantamine Glucuronide, periplasmatic
   Galantamine Glucuronide [periplasm] + H+ [periplasm] → Galantamine Glucuronide [cytosol] + H+ [cytosol]

543. beta-glucuronidase reaction product export Galantamine, periplasmatic
   Galantamine [cytosol] → Galantamine [periplasm]

544. Galantamine diffusion extracellular to periplasm
   Galantamine [extracellular space] ⇌ Galantamine [periplasm]

545. L-glutamate diffusion extracellular to periplasm
   L-glutamate [extracellular space] ⇌ L-glutamate [periplasm]

546. L-glutamate transport via ABC system, periplasmatic, EC 3.6.3.21
   ATP [cytosol] + L-glutamate [periplasm] + H2O [cytosol] → ADP [cytosol] + L-glutamate [cytosol] + H+ [cytosol] + phosphate [cytosol]

547. L-glutamate transport in via proton symport, periplasmatic
   L-glutamate [periplasm] + H+ [periplasm] → L-glutamate [cytosol] + H+ [cytosol]

548. Major Facilitator (Mfs) Tcdb:2.A.18.6.3, periplasmatic
   L-glutamate [periplasm] + Sodium [periplasm] → L-glutamate [cytosol] + Sodium [cytosol]

549. Glycyl-L-asparagine diffusion extracellular to periplasm
   Glycyl-L-asparagine [extracellular space] ⇌ Glycyl-L-asparagine [periplasm]

550. Glycyl-L-asparagine transport via ABC system, periplasmatic
   ATP [cytosol] + Glycyl-L-asparagine [periplasm] + H2O [cytosol] → ADP [cytosol] + Glycyl-L-asparagine [cytosol] + H+ [cytosol] + phosphate [cytosol]

551. Glycyl-L-aspartate diffusion extracellular to periplasm
   Glycyl-L-aspartate [extracellular space] ⇌ Glycyl-L-aspartate [periplasm]

552. Glycyl-L-aspartate transport via ABC system, periplasmatic
   ATP [cytosol] + Glycyl-L-aspartate [periplasm] + H2O [cytosol] → ADP [cytosol] + Glycyl-L-aspartate [cytosol] + H+ [cytosol] + phosphate [cytosol]

553. glycine betaine diffusion extracellular to periplasm
   glycine betaine [extracellular space] ⇌ glycine betaine [periplasm]

554. Glycine betaine transport via ABC system, periplasmatic
   ATP [cytosol] + glycine betaine [periplasm] + H2O [cytosol] → ADP [cytosol] + glycine betaine [cytosol] + H+ [cytosol] + phosphate [cytosol]

555. Glycine betaine transport via proton symport, reversible, periplasmatic
   glycine betaine [periplasm] + H+ [periplasm] ⇌ glycine betaine [cytosol] + H+ [cytosol]

556. Glycerol 3-phosphate diffusion extracellular to periplasm
   Glycerol 3-phosphate [extracellular space] ⇌ Glycerol 3-phosphate [periplasm]

557. sn-Glycerol 3-phosphate transport via ABC system, periplasmatic, EC 3.6.3.20
   ATP [cytosol] + Glycerol 3-phosphate [periplasm] + H2O [cytosol] → ADP [cytosol] + Glycerol 3-phosphate [cytosol] + H+ [cytosol] + phosphate [cytosol]

558. glycerol-3-phosphate transport in via proton symport, periplasmatic
   Glycerol 3-phosphate [periplasm] + H+ [periplasm] ⇌ Glycerol 3-phosphate [cytosol] + H+ [cytosol]

559. glycolate diffusion extracellular to periplasm
   glycolate [extracellular space] ⇌ glycolate [periplasm]

560. glycolate transport via proton symport, reversible, periplasmatic
   glycolate [periplasm] + H+ [periplasm] ⇌ glycolate [cytosol] + H+ [cytosol]

561. Gly-Cys diffusion extracellular to periplasm
   Gly-Cys [extracellular space] ⇌ Gly-Cys [periplasm]

562. Gly-Cys ABC transporter, periplasmatic
   ATP [cytosol] + Gly-Cys [periplasm] + H2O [cytosol] → ADP [cytosol] + Gly-Cys [cytosol] + H+ [cytosol] + phosphate [cytosol]

563. Glycerol diffusion extracellular to periplasm
   Glycerol [extracellular space] ⇌ Glycerol [periplasm]

564. Glycerol Transport via Channel, periplasmatic
   Glycerol [cytosol] ⇌ Glycerol [periplasm]

565. Glycyl-L-glutamine diffusion extracellular to periplasm
   Glycyl-L-glutamine [extracellular space] ⇌ Glycyl-L-glutamine [periplasm]

566. Glycyl-L-glutamine transport via ABC system, periplasmatic
   ATP [cytosol] + Glycyl-L-glutamine [periplasm] + H2O [cytosol] → ADP [cytosol] + Glycyl-L-glutamine [cytosol] + H+ [cytosol] + phosphate [cytosol]

567. Glycyl-L-glutamate diffusion extracellular to periplasm
   Glycyl-L-glutamate [extracellular space] ⇌ Glycyl-L-glutamate [periplasm]

568. Glycyl-L-glutamate transport via ABC system, periplasmatic
   ATP [cytosol] + Glycyl-L-glutamate [periplasm] + H2O [cytosol] → ADP [cytosol] + Glycyl-L-glutamate [cytosol] + H+ [cytosol] + phosphate [cytosol]

569. Glycylleucine diffusion extracellular to periplasm
   Glycylleucine [extracellular space] ⇌ Glycylleucine [periplasm]

570. Transport of Glycylleucine by the Apical Pept1 Amino Acid Transporters, periplasmatic
   Glycylleucine [periplasm] + H+ [periplasm] → Glycylleucine [cytosol] + H+ [cytosol]

571. Glycyl-L-methionine diffusion extracellular to periplasm
   Glycyl-L-methionine [extracellular space] ⇌ Glycyl-L-methionine [periplasm]

572. Glycyl-L-methionine transport via ABC system, periplasmatic
   ATP [cytosol] + Glycyl-L-methionine [periplasm] + H2O [cytosol] → ADP [cytosol] + Glycyl-L-methionine [cytosol] + H+ [cytosol] + phosphate [cytosol]

573. Glycylphenylalanine diffusion extracellular to periplasm
   Glycylphenylalanine [extracellular space] ⇌ Glycylphenylalanine [periplasm]

574. Glycyl-L-phenylalanine transport via ABC system, periplasmatic
   ATP [cytosol] + Glycylphenylalanine [periplasm] + H2O [cytosol] → ADP [cytosol] + Glycylphenylalanine [cytosol] + H+ [cytosol] + phosphate [cytosol]

575. Glycylproline diffusion extracellular to periplasm
   Glycylproline [extracellular space] ⇌ Glycylproline [periplasm]

576. Glycyl-L-proline transport via ABC system, periplasmatic
   ATP [cytosol] + Glycylproline [periplasm] + H2O [cytosol] → ADP [cytosol] + Glycylproline [cytosol] + H+ [cytosol] + phosphate [cytosol]

577. Glycyl-L-tyrosine diffusion extracellular to periplasm
   Glycyl-L-tyrosine [extracellular space] ⇌ Glycyl-L-tyrosine [periplasm]

578. Glycyl-L-tyrosine transport via ABC system, periplasmatic
   ATP [cytosol] + Glycyl-L-tyrosine [periplasm] + H2O [cytosol] → ADP [cytosol] + Glycyl-L-tyrosine [cytosol] + H+ [cytosol] + phosphate [cytosol]

579. Glycine diffusion extracellular to periplasm
   Glycine [extracellular space] ⇌ Glycine [periplasm]

580. Glycine Reversible Transport via Proton Symport, periplasmatic
   Glycine [periplasm] + H+ [periplasm] ⇌ Glycine [cytosol] + H+ [cytosol]

581. Gemfibrozil 1-O-Beta-Glucuronide diffusion extracellular to periplasm
   Gemfibrozil 1-O-Beta-Glucuronide [extracellular space] ⇌ Gemfibrozil 1-O-Beta-Glucuronide [periplasm]

582. Glucuronate transport in via proton symport Gemfibrozil 1-O-Beta-Glucuronide, periplasmatic
   Gemfibrozil 1-O-Beta-Glucuronide [periplasm] + H+ [periplasm] → Gemfibrozil 1-O-Beta-Glucuronide [cytosol] + H+ [cytosol]

583. M3 Glucuronide diffusion extracellular to periplasm
   M3 Glucuronide [extracellular space] ⇌ M3 Glucuronide [periplasm]

584. Glucuronate transport in via proton symport M3 Glucuronide, periplasmatic
   M3 Glucuronide [periplasm] + H+ [periplasm] → M3 Glucuronide [cytosol] + H+ [cytosol]

585. beta-glucuronidase reaction product export Gemfibrozil M3 (Benzoic Acid Metabolite), periplasmatic
   Gemfibrozil M3 (Benzoic Acid Metabolite) [cytosol] → Gemfibrozil M3 (Benzoic Acid Metabolite) [periplasm]

586. Gemfibrozil M3 (Benzoic Acid Metabolite) diffusion extracellular to periplasm
   Gemfibrozil M3 (Benzoic Acid Metabolite) [extracellular space] ⇌ Gemfibrozil M3 (Benzoic Acid Metabolite) [periplasm]

587. M2 Glucuronide diffusion extracellular to periplasm
   M2 Glucuronide [extracellular space] ⇌ M2 Glucuronide [periplasm]

588. Glucuronate transport in via proton symport M2 Glucuronide, periplasmatic
   M2 Glucuronide [periplasm] + H+ [periplasm] → M2 Glucuronide [cytosol] + H+ [cytosol]

589. beta-glucuronidase reaction product export Gemfibrozil M2 (Benzyl Alcohol Metabolite), periplasmatic
   Gemfibrozil M2 (Benzyl Alcohol Metabolite) [cytosol] → Gemfibrozil M2 (Benzyl Alcohol Metabolite) [periplasm]

590. Gemfibrozil M2 (Benzyl Alcohol Metabolite) diffusion extracellular to periplasm
   Gemfibrozil M2 (Benzyl Alcohol Metabolite) [extracellular space] ⇌ Gemfibrozil M2 (Benzyl Alcohol Metabolite) [periplasm]

591. M1 Glucuronide diffusion extracellular to periplasm
   M1 Glucuronide [extracellular space] ⇌ M1 Glucuronide [periplasm]

592. Glucuronate transport in via proton symport M1 Glucuronide, periplasmatic
   M1 Glucuronide [periplasm] + H+ [periplasm] → M1 Glucuronide [cytosol] + H+ [cytosol]

593. beta-glucuronidase reaction product export Gemfibrozil M1 (4-Ring Hydroxylated Metabolite), periplasmatic
   Gemfibrozil M1 (4-Ring Hydroxylated Metabolite) [cytosol] → Gemfibrozil M1 (4-Ring Hydroxylated Metabolite) [periplasm]

594. Gemfibrozil M1 (4-Ring Hydroxylated Metabolite) diffusion extracellular to periplasm
   Gemfibrozil M1 (4-Ring Hydroxylated Metabolite) [extracellular space] ⇌ Gemfibrozil M1 (4-Ring Hydroxylated Metabolite) [periplasm]

595. beta-glucuronidase reaction product export Gemfibrozil, periplasmatic
   Gemfibrozil [cytosol] → Gemfibrozil [periplasm]

596. Gemfibrozil diffusion extracellular to periplasm
   Gemfibrozil [extracellular space] ⇌ Gemfibrozil [periplasm]

597. Guanosine diffusion extracellular to periplasm
   Guanosine [extracellular space] ⇌ Guanosine [periplasm]

598. Guanosine Transport in via Proton Symport Reversible, periplasmatic
   Guanosine [periplasm] + H+ [periplasm] ⇌ Guanosine [cytosol] + H+ [cytosol]

599. glucuronide-thiomethyl-acetaminophen conjugate diffusion extracellular to periplasm
   glucuronide-thiomethyl-acetaminophen conjugate [extracellular space] ⇌ glucuronide-thiomethyl-acetaminophen conjugate [periplasm]

600. Glucuronate transport in via proton symport glucuronide-thiomethyl-acetaminophen conjugate, periplasmatic
   glucuronide-thiomethyl-acetaminophen conjugate [periplasm] + H+ [periplasm] → glucuronide-thiomethyl-acetaminophen conjugate [cytosol] + H+ [cytosol]

601. Water diffusion extracellular to periplasm
   H2O [extracellular space] ⇌ H2O [periplasm]

602. H2O Transport via Diffusion, periplasmatic
   H2O [periplasm] ⇌ H2O [cytosol]

603. Hydrogen sulfide diffusion extracellular to periplasm
   Hydrogen sulfide [extracellular space] ⇌ Hydrogen sulfide [periplasm]

604. h2s transport (diffusion), periplasmatic
   Hydrogen sulfide [periplasm] ⇌ Hydrogen sulfide [cytosol]

605. hydrogen transport, periplasmatic
   Hydrogen [cytosol] ⇌ Hydrogen [periplasm]

606. Hydrogen diffusion extracellular to periplasm
   Hydrogen [extracellular space] ⇌ Hydrogen [periplasm]

607. Hexadecanoate (n-C16:0) diffusion extracellular to periplasm
   Hexadecanoate (n-C16:0) [extracellular space] ⇌ Hexadecanoate (n-C16:0) [periplasm]

608. Hexadecanoate transport via proton symport, periplasmatic
   H+ [periplasm] + Hexadecanoate (n-C16:0) [periplasm] → H+ [cytosol] + Hexadecanoate (n-C16:0) [cytosol]

609. hexanesulfonate diffusion extracellular to periplasm
   hexanesulfonate [extracellular space] ⇌ hexanesulfonate [periplasm]

610. hexanesulfonate transport via ABC system, periplasmatic
   ATP [cytosol] + H2O [cytosol] + hexanesulfonate [periplasm] → ADP [cytosol] + H+ [cytosol] + hexanesulfonate [cytosol] + phosphate [cytosol]

611. Mercury (Hg+2) ABC transporter, periplasmatic
   ATP [cytosol] + H2O [cytosol] + Hg2+ [cytosol] → ADP [cytosol] + H+ [cytosol] + Hg2+ [periplasm] + phosphate [cytosol]

612. Hg2+ diffusion extracellular to periplasm
   Hg2+ [extracellular space] ⇌ Hg2+ [periplasm]

613. L-histidine diffusion extracellular to periplasm
   L-histidine [extracellular space] ⇌ L-histidine [periplasm]

614. Transport of L-Histidine by Y+ Transporter, periplasmatic
   L-histidine [cytosol] ⇌ L-histidine [periplasm]

615. L-histidine transport via ABC system, periplasmatic, EC 3.6.3.21
   ATP [cytosol] + H2O [cytosol] + L-histidine [periplasm] → ADP [cytosol] + H+ [cytosol] + L-histidine [cytosol] + phosphate [cytosol]

616. L histidine transport in via proton symport, periplasmatic
   H+ [periplasm] + L-histidine [periplasm] → H+ [cytosol] + L-histidine [cytosol]

617. Hesperetin 3,7-Diglucuronide diffusion extracellular to periplasm
   Hesperetin 3,7-Diglucuronide [extracellular space] ⇌ Hesperetin 3,7-Diglucuronide [periplasm]

618. Glucuronate transport in via proton symport Hesperetin 3 7-Diglucuronide, periplasmatic
   H+ [periplasm] + Hesperetin 3,7-Diglucuronide [periplasm] → H+ [cytosol] + Hesperetin 3,7-Diglucuronide [cytosol]

619. Hesperetin 3-O-Glucuronide 7-Sulfate diffusion extracellular to periplasm
   Hesperetin 3-O-Glucuronide 7-Sulfate [extracellular space] ⇌ Hesperetin 3-O-Glucuronide 7-Sulfate [periplasm]

620. Glucuronate transport in via proton symport Hesperetin 3-O-Glucuronide 7-Sulfate, periplasmatic
   H+ [periplasm] + Hesperetin 3-O-Glucuronide 7-Sulfate [periplasm] → H+ [cytosol] + Hesperetin 3-O-Glucuronide 7-Sulfate [cytosol]

621. Hesperetin 3-O-Glucuronide (Aglycone Of Hesperidin) diffusion extracellular to periplasm
   Hesperetin 3-O-Glucuronide (Aglycone Of Hesperidin) [extracellular space] ⇌ Hesperetin 3-O-Glucuronide (Aglycone Of Hesperidin) [periplasm]

622. Glucuronate transport in via proton symport Hesperetin 3-O-Glucuronide (Aglycone Of Hesperidin), periplasmatic
   H+ [periplasm] + Hesperetin 3-O-Glucuronide (Aglycone Of Hesperidin) [periplasm] → H+ [cytosol] + Hesperetin 3-O-Glucuronide (Aglycone Of Hesperidin) [cytosol]

623. beta-glucuronidase reaction product export Hesperetin 3-O-Glucuronide (Aglycone Of Hesperidin), periplasmatic
   Hesperetin 3-O-Glucuronide (Aglycone Of Hesperidin) [cytosol] → Hesperetin 3-O-Glucuronide (Aglycone Of Hesperidin) [periplasm]

624. beta-glucuronidase reaction product export Hesperetin 3-O-Sulfate, periplasmatic
   Hesperetin 3-O-Sulfate [cytosol] → Hesperetin 3-O-Sulfate [periplasm]

625. Hesperetin 3-O-Sulfate diffusion extracellular to periplasm
   Hesperetin 3-O-Sulfate [extracellular space] ⇌ Hesperetin 3-O-Sulfate [periplasm]

626. Hesperetin 7-O-Glucuronide 3-Sulfate diffusion extracellular to periplasm
   Hesperetin 7-O-Glucuronide 3-Sulfate [extracellular space] ⇌ Hesperetin 7-O-Glucuronide 3-Sulfate [periplasm]

627. Glucuronate transport in via proton symport Hesperetin 7-O-Glucuronide 3-Sulfate, periplasmatic
   H+ [periplasm] + Hesperetin 7-O-Glucuronide 3-Sulfate [periplasm] → H+ [cytosol] + Hesperetin 7-O-Glucuronide 3-Sulfate [cytosol]

628. Hesperetin 7-O-Glucuronide (Aglycone Of Hesperidin) diffusion extracellular to periplasm
   Hesperetin 7-O-Glucuronide (Aglycone Of Hesperidin) [extracellular space] ⇌ Hesperetin 7-O-Glucuronide (Aglycone Of Hesperidin) [periplasm]

629. Glucuronate transport in via proton symport Hesperetin 7-O-Glucuronide (Aglycone Of Hesperidin), periplasmatic
   H+ [periplasm] + Hesperetin 7-O-Glucuronide (Aglycone Of Hesperidin) [periplasm] → H+ [cytosol] + Hesperetin 7-O-Glucuronide (Aglycone Of Hesperidin) [cytosol]

630. beta-glucuronidase reaction product export Hesperetin 7-O-Glucuronide (Aglycone Of Hesperidin), periplasmatic
   Hesperetin 7-O-Glucuronide (Aglycone Of Hesperidin) [cytosol] → Hesperetin 7-O-Glucuronide (Aglycone Of Hesperidin) [periplasm]

631. beta-glucuronidase reaction product export Hesperetin 7-O-Sulfate, periplasmatic
   Hesperetin 7-O-Sulfate [cytosol] → Hesperetin 7-O-Sulfate [periplasm]

632. Hesperetin 7-O-Sulfate diffusion extracellular to periplasm
   Hesperetin 7-O-Sulfate [extracellular space] ⇌ Hesperetin 7-O-Sulfate [periplasm]

633. beta-glucuronidase reaction product export Hesperetin, periplasmatic
   Hesperetin [cytosol] → Hesperetin [periplasm]

634. Hesperetin diffusion extracellular to periplasm
   Hesperetin [extracellular space] ⇌ Hesperetin [periplasm]

635. Hypoxanthine diffusion extracellular to periplasm
   Hypoxanthine [extracellular space] ⇌ Hypoxanthine [periplasm]

636. Hypoxanthine transport irreversible, periplasmatic
   Hypoxanthine [periplasm] → Hypoxanthine [cytosol]

637. proton diffusion extracellular to periplasm
   H+ [extracellular space] ⇌ H+ [periplasm]

638. ibuprofen acyl glucuronide diffusion extracellular to periplasm
   ibuprofen acyl glucuronide [extracellular space] ⇌ ibuprofen acyl glucuronide [periplasm]

639. Glucuronate transport in via proton symport ibuprofen acyl glucuronide, periplasmatic
   H+ [periplasm] + ibuprofen acyl glucuronide [periplasm] → H+ [cytosol] + ibuprofen acyl glucuronide [cytosol]

640. beta-glucuronidase reaction product export ibuprofen-S, periplasmatic
   ibuprofen-S [cytosol] → ibuprofen-S [periplasm]

641. ibuprofen-S diffusion extracellular to periplasm
   ibuprofen-S [extracellular space] ⇌ ibuprofen-S [periplasm]

642. L-Idonate diffusion extracellular to periplasm
   L-Idonate [extracellular space] ⇌ L-Idonate [periplasm]

643. L-idonate transport via proton symport, reversible, periplasmatic, EC 3.6.3
   H+ [periplasm] + L-Idonate [periplasm] ⇌ H+ [cytosol] + L-Idonate [cytosol]

644. L-isoleucine diffusion extracellular to periplasm
   L-isoleucine [extracellular space] ⇌ L-isoleucine [periplasm]

645. L-isoleucine transport via ABC system, periplasmatic
   ATP [cytosol] + H2O [cytosol] + L-isoleucine [periplasm] → ADP [cytosol] + H+ [cytosol] + L-isoleucine [cytosol] + phosphate [cytosol]

646. L-isoleucine reversible transport via proton symport, periplasmatic
   H+ [periplasm] + L-isoleucine [periplasm] ⇌ H+ [cytosol] + L-isoleucine [cytosol]

647. Indomethacin Glucuronide diffusion extracellular to periplasm
   Indomethacin Glucuronide [extracellular space] ⇌ Indomethacin Glucuronide [periplasm]

648. Glucuronate transport in via proton symport Indomethacin Glucuronide, periplasmatic
   H+ [periplasm] + Indomethacin Glucuronide [periplasm] → H+ [cytosol] + Indomethacin Glucuronide [cytosol]

649. beta-glucuronidase reaction product export Indomethacin, periplasmatic
   Indomethacin [cytosol] → Indomethacin [periplasm]

650. Indomethacin diffusion extracellular to periplasm
   Indomethacin [extracellular space] ⇌ Indomethacin [periplasm]

651. indole-3-acetate diffusion extracellular to periplasm
   indole-3-acetate [extracellular space] ⇌ indole-3-acetate [periplasm]

652. Indole-3-acetate transport in via proton symport reversible, periplasmatic
   H+ [periplasm] + indole-3-acetate [periplasm] ⇌ H+ [cytosol] + indole-3-acetate [cytosol]

653. Indole diffusion extracellular to periplasm
   Indole [extracellular space] ⇌ Indole [periplasm]

654. Indole transport via proton symport, reversible, periplasmatic
   H+ [periplasm] + Indole [periplasm] ⇌ H+ [cytosol] + Indole [cytosol]

655. Inosine diffusion extracellular to periplasm
   Inosine [extracellular space] ⇌ Inosine [periplasm]

656. Inosine Transport in via Proton Symport, Reversible, periplasmatic
   H+ [periplasm] + Inosine [periplasm] ⇌ H+ [cytosol] + Inosine [cytosol]

657. Indanyl Glucuronide M1 diffusion extracellular to periplasm
   Indanyl Glucuronide M1 [extracellular space] ⇌ Indanyl Glucuronide M1 [periplasm]

658. Glucuronate transport in via proton symport Indanyl Glucuronide M1, periplasmatic
   H+ [periplasm] + Indanyl Glucuronide M1 [periplasm] → H+ [cytosol] + Indanyl Glucuronide M1 [cytosol]

659. beta-glucuronidase reaction product export Indinavir, periplasmatic
   Indinavir [cytosol] → Indinavir [periplasm]

660. Indinavir diffusion extracellular to periplasm
   Indinavir [extracellular space] ⇌ Indinavir [periplasm]

661. Isethionic acid diffusion extracellular to periplasm
   Isethionic acid [extracellular space] ⇌ Isethionic acid [periplasm]

662. isethionate transport via ABC system, periplasmatic
   ATP [cytosol] + H2O [cytosol] + Isethionic acid [periplasm] → ADP [cytosol] + H+ [cytosol] + Isethionic acid [cytosol] + phosphate [cytosol]

663. Isoniazid diffusion extracellular to periplasm
   Isoniazid [extracellular space] ⇌ Isoniazid [periplasm]

664. Isoniazid permease, periplasmatic
   Isoniazid [periplasm] ⇌ Isoniazid [cytosol]

665. Isosorbide 5-Mononitrate 2-Beta-D-Glucuronide diffusion extracellular to periplasm
   Isosorbide 5-Mononitrate 2-Beta-D-Glucuronide [extracellular space] ⇌ Isosorbide 5-Mononitrate 2-Beta-D-Glucuronide [periplasm]

666. Glucuronate transport in via proton symport Isosorbide 5-Mononitrate 2-Beta-D-Glucuronide, periplasmatic
   H+ [periplasm] + Isosorbide 5-Mononitrate 2-Beta-D-Glucuronide [periplasm] → H+ [cytosol] + Isosorbide 5-Mononitrate 2-Beta-D-Glucuronide [cytosol]

667. beta-glucuronidase reaction product export Isosorbide 5-Mononitrate, periplasmatic
   Isosorbide 5-Mononitrate [cytosol] → Isosorbide 5-Mononitrate [periplasm]

668. Isosorbide 5-Mononitrate  diffusion extracellular to periplasm
   Isosorbide 5-Mononitrate [extracellular space] ⇌ Isosorbide 5-Mononitrate [periplasm]

669. Ketoprofen Glucuronide diffusion extracellular to periplasm
   Ketoprofen Glucuronide [extracellular space] ⇌ Ketoprofen Glucuronide [periplasm]

670. Glucuronate transport in via proton symport Ketoprofen Glucuronide, periplasmatic
   H+ [periplasm] + Ketoprofen Glucuronide [periplasm] → H+ [cytosol] + Ketoprofen Glucuronide [cytosol]